One subsystem of AGORA2 Enterococcus faecalis FA2 2, a genome-scale metabolic model of Enterococcus faecalis FA2 2, version 2.01: 20 reactions and 23 genes.

1. acetaldehyde dehydrogenase (acetylating), EC 1.2.1.10
   Acetaldehyde + CoA + NAD+ ⇌ Acetyl-CoA + H+ + NADH  (cytosol)
   Genes: UCI_RS12740 or UCI_RS09110
   MetaNetX MNXR353

2. Acetyl-CoA:carbon-dioxide ligase (ADP-forming), EC 6.4.1.2
   Acetyl-CoA + Carboxybiotin-carboxyl-carrier protein → Holocarboxylase (biotin covalent bound to Lys residue of apoC) + Malonyl-CoA  (cytosol)
   Genes: UCI_RS17440 and UCI_RS17445
   MetaNetX MNXR48676

3. Pyruvate-flavodoxin oxidoreductase (EC 1.2.7.-), EC 1.2.7.1
   Acetyl-CoA + CO2 + Reduced ferredoxin ⇌ CoA + Oxidized ferredoxin + H+ + Pyruvate  (cytosol)
   Genes: UCI_RS16240 or UCI_RS14870
   MetaNetX MNXR84837

4. D-Lactate Dehydrogenase, EC 1.1.1.28
   D-lactate + NAD+ ⇌ H+ + NADH + Pyruvate  (cytosol)
   Genes: UCI_RS07515
   Rhea 16372; KEGG R00704; MetaNetX MNXR101037

5. pyruvate formate lyase, EC 2.3.1.54
   CoA + Pyruvate → Acetyl-CoA + Formate  (cytosol)
   Genes: UCI_RS12685 or UCI_RS12680
   MetaNetX MNXR4175

6. phosphotransacetylase, EC 2.3.1.8
   Acetyl-CoA + phosphate ⇌ Acetyl phosphate + CoA  (cytosol)
   Genes: UCI_RS09355
   MetaNetX MNXR4502

7. acetate kinase, EC 2.7.2.1
   Acetate + ATP ⇌ Acetyl phosphate + ADP  (cytosol)
   Genes: UCI_RS14295
   MetaNetX MNXR390

8. alcohol dehydrogenase (glycerol), EC 1.1.1.1
   D-Glyceraldehyde + H+ + NADH ⇌ Glycerol + NAD+  (cytosol)
   Genes: UCI_RS09110 or UCI_RS12785
   MetaNetX MNXR68334

9. alcohol dehydrogenase (butanol), EC 1.1.1.-
   butanol + NAD+ ⇌ Butanal + H+ + NADH  (cytosol)
   Genes: unknown gene and UCI_RS04450
   MetaNetX MNXR15352

10. Dihydroxyacetone phosphotransferase, EC 2.7.1.121
   glycerone + Phosphoenolpyruvate → Dihydroxyacetone phosphate + Pyruvate  (cytosol)
   Genes: UCI_RS11420 or UCI_RS11420 or UCI_RS11430 or UCI_RS11425
   MetaNetX MNXR1539

11. Methylglyoxal Synthase, EC 4.2.3.3
   Dihydroxyacetone phosphate → methylglyoxal + phosphate  (cytosol)
   Genes: UCI_RS09305
   Rhea 17940; KEGG R01016; MetaNetX MNXR101551

12. Lactoylglutathione Lyase, EC 4.4.1.5
   Reduced glutathione + methylglyoxal → (R)-S-lactoylglutathionate(1-)  (cytosol)
   Genes: UCI_RS10335
   Rhea 19072; KEGG R02530; MetaNetX MNXR100355

13. Hydroxyacylglutathione Hydrolase, EC 3.1.2.6
   H2O + (R)-S-lactoylglutathionate(1-) → Reduced glutathione + H+ + D-lactate  (cytosol)
   Genes: UCI_RS15815
   Rhea 25248; KEGG R01736; MetaNetX MNXR100353

14. D-Lactate dehydrogenase irreversible, EC 1.1.2.4, 1.1.2.5
   2 Ferricytochrome c + D-lactate → 2 Ferrocytochrome C + 2 H+ + Pyruvate  (cytosol)
   Genes: UCI_RS07515
   MetaNetX MNXR68632

15. D-lactate dehydrogenase, EC 1.1.2.4
   D-lactate + Ubiquinone-8 → Pyruvate + Ubiquinol-8  (cytosol)
   Genes: UCI_RS07515
   MetaNetX MNXR69308

16. Lactaldehyde Dehydrogenase, EC 1.2.1.22
   H2O + (S)-lactaldehyde + NAD+ → 2 H+ + L-lactate + NADH  (cytosol)
   Genes: UCI_RS04730
   Rhea 14280; KEGG R01446; MetaNetX MNXR101018

17. L-Lactate dehydrogenase, irreversible
   2 Ferricytochrome c + L-lactate → 2 Ferrocytochrome C + 2 H+ + Pyruvate  (cytosol)
   Genes: UCI_RS07880 or UCI_RS04735

18. L-Lactate dehydrogenase (ubiquinone), EC 1.1.2.3
   L-lactate + Ubiquinone-8 → Pyruvate + Ubiquinol-8  (cytosol)
   Genes: UCI_RS04735 or UCI_RS07880
   MetaNetX MNXR55668

19. L-Lactate dehydrogenase (menaquinone), EC 1.1.2.3
   L-lactate + Menaquinone 8 → Menaquinol 8 + Pyruvate  (cytosol)
   Genes: UCI_RS07880 or UCI_RS04735
   MetaNetX MNXR69304

20. Malic Enzyme (NADP), EC 1.1.1.40
   L-malate + NADP+ → CO2 + NADPH + Pyruvate  (cytosol)
   Genes: UCI_RS10660
   Rhea 18256; KEGG R00216; MetaNetX MNXR101443

Subsystem: Pyruvate metabolism